# Tryptophan metabolism - Curtobacterium sp. MR_MD2014
KEGG pathway cum00380
Organism: Curtobacterium sp. MR_MD2014 (Prokaryotes > Bacteria > Actinomycetota > Curtobacterium)
The steps and any description are KEGG's general ones. This genome's genes are matched to them by orthology.
Class: Metabolism > Amino acid metabolism

[Reactions]
- 3-Hydroxyanthranilate => Cinnavalininate. 2 3-Hydroxyanthranilate + 4 Oxygen <=> Cinnavalininate + 2 Superoxide + 2 Hydrogen peroxide + 2 H+ (R02670, EC 1.11.1.21, 1.11.1.6). Catalysed by catalase: NI26_02760; catalase-peroxidase: NI26_03535.
- (Indol-3-yl)acetamide => Indole-3-acetate. (Indol-3-yl)acetamide + H2O <=> Indole-3-acetate + Ammonia (R03096, EC 3.5.1.4). Catalysed by amidase: NI26_07615, NI26_08340, NI26_09235.
- 2-Oxoadipate => Glutaryl-CoA. 2-Oxoadipate + CoA + NAD+ <=> Glutaryl-CoA + CO2 + NADH + H+ (R01933, EC 1.2.1.-). Catalysed by dihydrolipoyl dehydrogenase: NI26_07190.
- Glutaryl-CoA => Crotonoyl-CoA. Glutaryl-CoA + Electron-transferring flavoprotein <=> Crotonoyl-CoA + Reduced electron-transferring flavoprotein + CO2 (R02488, EC 1.3.8.6). Catalysed by glutaryl-CoA dehydrogenase: NI26_06090.
